Pathway: Biosynthesis of cofactors - Mycobacterium tuberculosis H37Ra (part 2 of 2)
KEGG pathway mra01240
Organism: Mycobacterium tuberculosis H37Ra (Prokaryotes > Bacteria > Actinomycetota > Mycobacterium)
Genes are placed on KEGG's reference pathway by orthology. The organism may not use every step.

[Menaquinone biosynthesis, chorismate (+ polyprenyl-PP) => menaquinol (module M00116, partly present)]
Step 4: (1R,6R)-6-Hydroxy-2-succinylcyclohexa-2,4-diene-1-carboxylate => 2-Succinylbenzoate. 2-Succinylbenzoate + H2O <=> (1R,6R)-6-Hydroxy-2-succinylcyclohexa-2,4-diene-1-carboxylate (R04031, EC 4.2.1.113). Catalysed by o-succinylbenzoate synthase: menC (MRA_0560).
Step 5: 2-Succinylbenzoate => 2-Succinylbenzoyl-CoA. ATP + 2-Succinylbenzoate + CoA <=> AMP + Diphosphate + 2-Succinylbenzoyl-CoA (R04030, EC 6.2.1.26). Catalysed by o-succinylbenzoate---CoA ligase: menE (MRA_0549).
Step 6: 2-Succinylbenzoyl-CoA => 1,4-Dihydroxy-2-naphthoyl-CoA. 2-Succinylbenzoyl-CoA <=> 1,4-Dihydroxy-2-naphthoyl-CoA + H2O (R07263, EC 4.1.3.36). Catalysed by naphthoate synthase: menB (MRA_0555).
Step 7: 1,4-Dihydroxy-2-naphthoyl-CoA => 1,4-Dihydroxy-2-naphthoate. 1,4-Dihydroxy-2-naphthoyl-CoA + H2O <=> 1,4-Dihydroxy-2-naphthoate + CoA (R07262, EC 3.1.2.28). Catalysed by 1,4-dihydroxy-2-naphthoyl-CoA hydrolase: MRA_1858.
Step 8: 1,4-Dihydroxy-2-naphthoate + all-trans-Polyprenyl diphosphate => Demethylmenaquinol. all-trans-Polyprenyl diphosphate + 1,4-Dihydroxy-2-naphthoate <=> Demethylmenaquinol + Diphosphate + CO2 (R10757, EC 2.5.1.74). Catalysed by 1,4-dihydroxy-2-naphthoate polyprenyltransferase: menA (MRA_0541).
Step 9: Demethylmenaquinol => Menaquinol. Demethylmenaquinol + S-Adenosyl-L-methionine <=> Menaquinol + S-Adenosyl-L-homocysteine (R09736, EC 2.1.1.163). Catalysed by demethylmenaquinone methyltransferase / 2-methoxy-6-polyprenyl-1,4-benzoquinol methylase: menH (MRA_0565).

[Tetrahydrofolate biosynthesis, mediated by ribA and trpF, GTP => THF (module M00840, partly present)]
Step 1: GTP => 2,5-Diamino-6-(5-phospho-D-ribosylamino)pyrimidin-4(3H)-one. Reaction R00425 (ribA2, ribA1), as in step 1 of module M00125.
Step 2: 2,5-Diamino-6-(5-phospho-D-ribosylamino)pyrimidin-4(3H)-one => Dihydroneopterin phosphate. Reaction R11072. No gene is listed for this step.
Step 3: Dihydroneopterin phosphate => 7,8-Dihydroneopterin. Reaction R04621. No gene is listed for this step.
Step 4: 7,8-Dihydroneopterin => 6-(Hydroxymethyl)-7,8-dihydropterin. 7,8-Dihydroneopterin <=> Glycolaldehyde + 6-(Hydroxymethyl)-7,8-dihydropterin (R03504, EC 4.1.2.25). Catalysed by 7,8-dihydroneopterin aldolase/epimerase/oxygenase: folB (MRA_3646).
Step 5: 6-(Hydroxymethyl)-7,8-dihydropterin => 6-Hydroxymethyl-7,8-dihydropterin diphosphate. ATP + 6-(Hydroxymethyl)-7,8-dihydropterin <=> AMP + 6-Hydroxymethyl-7,8-dihydropterin diphosphate (R03503, EC 2.7.6.3). Catalysed by 2-amino-4-hydroxy-6-hydroxymethyldihydropteridine diphosphokinase: folK (MRA_3645).
Step 6: From the product of step 4: 6-(Hydroxymethyl)-7,8-dihydropterin => Dihydropteroate. 6-(Hydroxymethyl)-7,8-dihydropterin + 4-Aminobenzoate <=> Dihydropteroate + H2O (R03066, EC 2.5.1.15). Catalysed by dihydropteroate synthase: folP2 (MRA_1216), folP1 (MRA_3647).
Step 7: From the product of step 5: 6-Hydroxymethyl-7,8-dihydropterin diphosphate => Dihydropteroate. 6-Hydroxymethyl-7,8-dihydropterin diphosphate + 4-Aminobenzoate <=> Diphosphate + Dihydropteroate (R03067, EC 2.5.1.15). Catalysed by dihydropteroate synthase: folP2, folP1.
Step 8: Dihydropteroate => Dihydrofolate. ATP + Dihydropteroate + L-Glutamate <=> ADP + Orthophosphate + Dihydrofolate (R02237, EC 6.3.2.12, 6.3.2.17). Catalysed by dihydrofolate synthase / folylpolyglutamate synthase: folC (MRA_2473).
Step 9: Dihydrofolate <=> Tetrahydrofolate. Tetrahydrofolate + NAD+ <=> Dihydrofolate + NADH + H+ (R00936, EC 1.5.1.3). Catalysed by dihydrofolate reductase: dfrA (MRA_2788). Alternatively: Tetrahydrofolate + NADP+ <=> Dihydrofolate + NADPH + H+ (R00939, EC 1.5.1.3). Catalysed by dihydrofolate reductase: dfrA.

[De novo pyrimidine biosynthesis, glutamine (+ PRPP) => UMP (module M00051, partly present)]
Step 1: L-Glutamine => Carbamoyl phosphate. 2 ATP + L-Glutamine + HCO3- + H2O <=> 2 ADP + Orthophosphate + L-Glutamate + Carbamoyl phosphate (R00575, EC 6.3.5.5). Catalysed by carbamoyl-phosphate synthase large subunit: carB (MRA_1393); carbamoyl-phosphate synthase small subunit: carA (MRA_1392).
Step 2: Carbamoyl phosphate => N-Carbamoyl-L-aspartate. Carbamoyl phosphate + L-Aspartate <=> Orthophosphate + N-Carbamoyl-L-aspartate (R01397, EC 2.1.3.2). Catalysed by aspartate carbamoyltransferase catalytic subunit: pyrB (MRA_1389).
Step 3: N-Carbamoyl-L-aspartate => (S)-Dihydroorotate. (S)-Dihydroorotate + H2O <=> N-Carbamoyl-L-aspartate (R01993, EC 3.5.2.3). Catalysed by dihydroorotase: pyrC (MRA_1390).
Step 4: (S)-Dihydroorotate => Orotate. (S)-Dihydroorotate + Quinone <=> Orotate + Hydroquinone (R01868, EC 1.3.5.2). Catalysed by dihydroorotate dehydrogenase: pyrD (MRA_2153).
Step 5: Orotate + 5-Phospho-alpha-D-ribose 1-diphosphate => Orotidine 5'-phosphate. Orotidine 5'-phosphate + Diphosphate <=> Orotate + 5-Phospho-alpha-D-ribose 1-diphosphate (R01870, EC 2.4.2.10). Catalysed by orotate phosphoribosyltransferase: pyrE (MRA_0390).
Step 6: Orotidine 5'-phosphate => UMP. Orotidine 5'-phosphate <=> UMP + CO2 (R00965, EC 4.1.1.23). Catalysed by orotidine-5'-phosphate decarboxylase: pyrF (MRA_1394).

[Thiamine biosynthesis, prokaryotes, AIR (+ DXP/glycine) => TMP/TPP (module M00895, partly present)]
Step 1: Sulfur-carrier protein => Adenylyl-[sulfur-carrier protein]. Reaction R07459. No gene is listed for this step.
Step 2: Adenylyl-[sulfur-carrier protein] => Thiocarboxy-[sulfur-carrier protein]. Reaction R07461. No gene is listed for this step.
Step 3: New starting compound: Glycine => Iminoglycine. Glycine + Oxygen <=> Iminoglycine + Hydrogen peroxide (R07463, EC 1.4.3.19). Catalysed by glycine oxidase: thiO (MRA_0421).
Step 4: 1-Deoxy-D-xylulose 5-phosphate + Iminoglycine + Thiocarboxy-[sulfur-carrier protein] => 2-[(2R,5Z)-2-Carboxy-4-methylthiazol-5(2H)-ylidene]ethyl phosphate. 1-Deoxy-D-xylulose 5-phosphate + Iminoglycine + Thiocarboxy-[sulfur-carrier protein] <=> 2-[(2R,5Z)-2-Carboxy-4-methylthiazol-5(2H)-ylidene]ethyl phosphate + Sulfur-carrier protein + 2 H2O (R10247, EC 2.8.1.10). Catalysed by thiazole synthase: thiG (MRA_0423).
Step 5: 2-[(2R,5Z)-2-Carboxy-4-methylthiazol-5(2H)-ylidene]ethyl phosphate => 2-(2-Carboxy-4-methylthiazol-5-yl)ethyl phosphate. Reaction R09977. No gene is listed for this step.
Step 6: New starting compound: Aminoimidazole ribotide => 4-Amino-2-methyl-5-(phosphooxymethyl)pyrimidine. Aminoimidazole ribotide + S-Adenosyl-L-methionine <=> 4-Amino-2-methyl-5-(phosphooxymethyl)pyrimidine + 5'-Deoxyadenosine + L-Methionine + Formate + CO (R03472, EC 4.1.99.17). Catalysed by phosphomethylpyrimidine synthase: thiC (MRA_0429).
Step 7: 4-Amino-2-methyl-5-(phosphooxymethyl)pyrimidine => 4-Amino-5-hydroxymethyl-2-methylpyrimidine diphosphate. ATP + 4-Amino-2-methyl-5-(phosphooxymethyl)pyrimidine <=> ADP + 4-Amino-5-hydroxymethyl-2-methylpyrimidine diphosphate (R04509, EC 2.7.4.7). Catalysed by hydroxymethylpyrimidine/phosphomethylpyrimidine kinase: thiD (MRA_0428).
Step 8: 4-Amino-5-hydroxymethyl-2-methylpyrimidine diphosphate + 2-(2-Carboxy-4-methylthiazol-5-yl)ethyl phosphate => Thiamin monophosphate. 4-Amino-5-hydroxymethyl-2-methylpyrimidine diphosphate + 2-(2-Carboxy-4-methylthiazol-5-yl)ethyl phosphate <=> Thiamin monophosphate + Diphosphate + CO2 (R10712, EC 2.5.1.3). Catalysed by thiamine-phosphate pyrophosphorylase: thiE (MRA_0420).
Step 9: Thiamin monophosphate => Thiamin diphosphate. ATP + Thiamin monophosphate <=> ADP + Thiamin diphosphate (R00617, EC 2.7.4.16). Catalysed by thiamine-monophosphate kinase: thiL (MRA_3006).

[Molybdenum cofactor biosynthesis, GTP => molybdenum cofactor (module M00880, partly present)]
Step 1: GTP => (8S)-3',8-Cyclo-7,8-dihydroguanosine 5'-triphosphate. GTP + S-Adenosyl-L-methionine + Reduced acceptor <=> (8S)-3',8-Cyclo-7,8-dihydroguanosine 5'-triphosphate + 5'-Deoxyadenosine + L-Methionine + Acceptor (R09394, EC 4.1.99.22). Catalysed by GTP 3',8-cyclase: moaA2 (MRA_0876), moaA1 (MRA_3141).
Step 2: (8S)-3',8-Cyclo-7,8-dihydroguanosine 5'-triphosphate => Precursor Z. (8S)-3',8-Cyclo-7,8-dihydroguanosine 5'-triphosphate + H2O <=> Precursor Z + Diphosphate (R11372, EC 4.6.1.17). Catalysed by cyclic pyranopterin monophosphate synthase: moaC2 (MRA_0871), moaC1 (MRA_3143), moaC3 (MRA_3366).
Step 3: Precursor Z => Molybdopterin. Precursor Z + 2 Thiocarboxy-[sulfur-carrier protein] <=> Molybdopterin + 2 Sulfur-carrier protein (R09395, EC 2.8.1.12). Catalysed by molybdopterin synthase catalytic subunit: moaE2 (MRA_0873), moaE1 (MRA_3151); MoaE-MoaD fusion protein: moaX (MRA_3365).
Step 4: Molybdopterin => Adenylated molybdopterin. Reaction R09726. No gene is listed for this step.
Step 5: Adenylated molybdopterin => Molybdoenzyme molybdenum cofactor. Adenylated molybdopterin + Molybdate <=> Molybdoenzyme molybdenum cofactor + AMP + H2O (R09735, EC 2.10.1.1). Catalysed by molybdopterin molybdotransferase: moeA2 (MRA_0443), moeA1 (MRA_1001).

[C1-unit interconversion, prokaryotes (module M00140, partly present)]
Step 1: Tetrahydrofolate => 5,10-Methylenetetrahydrofolate. 5,10-Methylenetetrahydrofolate + Glycine + H2O <=> Tetrahydrofolate + L-Serine (R00945, EC 2.1.2.1). Catalysed by glycine hydroxymethyltransferase: glyA2 (MRA_0072), glyA1 (MRA_1104).
Step 2: 5,10-Methylenetetrahydrofolate <=> 5,10-Methenyltetrahydrofolate. 5,10-Methylenetetrahydrofolate + NADP+ <=> 5,10-Methenyltetrahydrofolate + NADPH (R01220, EC 1.5.1.5). Catalysed by methylenetetrahydrofolate dehydrogenase (NADP+) / methenyltetrahydrofolate cyclohydrolase: folD (MRA_3396).
Step 3: 5,10-Methenyltetrahydrofolate <=> 10-Formyltetrahydrofolate. 5,10-Methenyltetrahydrofolate + H2O <=> 10-Formyltetrahydrofolate + H+ (R01655, EC 3.5.4.9). Catalysed by methylenetetrahydrofolate dehydrogenase (NADP+) / methenyltetrahydrofolate cyclohydrolase: folD.
Step 4: 10-Formyltetrahydrofolate => Tetrahydrofolate. Reaction R00943. No gene is listed for this step.

[Further reactions]
- Cobalt-sirohydrochlorin => Cobalt-factor III. Cobalt-sirohydrochlorin + S-Adenosyl-L-methionine <=> Cobalt-factor III + S-Adenosyl-L-homocysteine (R05808, EC 2.1.1.151). Catalysed by precorrin-2 C20-methyltransferase / precorrin-3B C17-methyltransferase: cobI.
- Cobalt-precorrin 4 => Cobalt-precorrin 5A. Cobalt-precorrin 4 + S-Adenosyl-L-methionine <=> Cobalt-precorrin 5A + S-Adenosyl-L-homocysteine (R05810, EC 2.1.1.271). Catalysed by precorrin-4/cobalt-precorrin-4 C11-methyltransferase: cobM.
- Cobalt-precorrin 6 => Cobalt-dihydro-precorrin 6. Cobalt-precorrin 6 + NADH + H+ <=> Cobalt-dihydro-precorrin 6 + NAD+ (R05812, EC 1.3.1.106). Catalysed by precorrin-6A/cobalt-precorrin-6A reductase: cobK.
- Cobalt-dihydro-precorrin 6 => Cobalt-precorrin 7. Cobalt-dihydro-precorrin 6 + S-Adenosyl-L-methionine <=> Cobalt-precorrin 7 + S-Adenosyl-L-homocysteine + CO2 (R07774, EC 2.1.1.196). Catalysed by precorrin-6B C5,15-methyltransferase / cobalt-precorrin-6B C5,C15-methyltransferase: cobL.
- Cobalt-precorrin 7 => Cobalt-precorrin 8. Cobalt-precorrin 7 + S-Adenosyl-L-methionine <=> Cobalt-precorrin 8 + S-Adenosyl-L-homocysteine (R07775, EC 2.1.1.289). Catalysed by precorrin-6B C5,15-methyltransferase / cobalt-precorrin-6B C5,C15-methyltransferase: cobL.
- Cobalt-precorrin 8 <=> Cobyrinate (R05814, EC 5.4.99.60). Catalysed by precorrin-8X/cobalt-precorrin-8 methylmutase: cobH.
- Cobyrinate => Cob(II)yrinate a,c diamide. Cobyrinate + 2 L-Glutamine + 2 ATP + 2 H2O <=> Cob(II)yrinate a,c diamide + 2 L-Glutamate + 2 ADP + 2 Orthophosphate (R05815, EC 6.3.5.11). Catalysed by cobyrinic acid a,c-diamide synthase: cobB.
- 3-Ketoglutaryl-[acp] methyl ester => 3-Hydroxyglutaryl-[acp] methyl ester. 3-Ketoglutaryl-[acp] methyl ester + NADPH + H+ <=> 3-Hydroxyglutaryl-[acp] methyl ester + NADP+ (R10116, EC 1.1.1.100). Catalysed by 3-oxoacyl-[acyl-carrier protein] reductase: fabG-1 (MRA_0251), fabG-2 (MRA_1358).
- 3-Ketopimeloyl-[acp] methyl ester => 3-Hydroxypimeloyl-[acp] methyl ester. 3-Ketopimeloyl-[acp] methyl ester + NADPH + H+ <=> 3-Hydroxypimeloyl-[acp] methyl ester + NADP+ (R10120, EC 1.1.1.100). Catalysed by 3-oxoacyl-[acyl-carrier protein] reductase: fabG-1, fabG-2.
- Chorismate <=> 4-Hydroxybenzoate. 4-Hydroxybenzoate + Pyruvate <=> Chorismate (R01302, EC 4.1.3.40). Catalysed by chorismate lyase: MRA_2976.
- 2-Methoxy-6-all-trans-polyprenyl-1,4-benzoquinol => 5-Methoxy-2-methyl-3-(all-trans-polyprenyl)benzene-1,4-diol. S-Adenosyl-L-methionine + 2-Methoxy-6-all-trans-polyprenyl-1,4-benzoquinol <=> S-Adenosyl-L-homocysteine + 5-Methoxy-2-methyl-3-(all-trans-polyprenyl)benzene-1,4-diol (R09737, EC 2.1.1.201). Catalysed by demethylmenaquinone methyltransferase / 2-methoxy-6-polyprenyl-1,4-benzoquinol methylase: menH.
- D-Fructose 6-phosphate => D-Mannose 6-phosphate. D-Mannose 6-phosphate <=> D-Fructose 6-phosphate (R00772, EC 5.3.1.8). Catalysed by mannose-6-phosphate isomerase: manA (MRA_3296).
- D-Mannose 1-phosphate => GDP-mannose. GTP + D-Mannose 1-phosphate <=> Diphosphate + GDP-mannose (R00885, EC 2.7.7.13). Catalysed by mannose-1-phosphate guanylyltransferase: manB (MRA_3305).
- D-Glucose 1-phosphate => UDP-glucose. UTP + D-Glucose 1-phosphate <=> Diphosphate + UDP-glucose (R00289, EC 2.7.7.9). Catalysed by UTP--glucose-1-phosphate uridylyltransferase: galU (MRA_1000).
- UDP-glucose => UDP-glucuronate. UDP-glucose + H2O + 2 NAD+ <=> UDP-glucuronate + 2 NADH + 2 H+ (R00286, EC 1.1.1.22). Catalysed by UDPglucose 6-dehydrogenase: udgA (MRA_0331).
- 2-Oxo-3-hydroxy-4-phosphobutanoate <=> O-Phospho-4-hydroxy-L-threonine. O-Phospho-4-hydroxy-L-threonine + 2-Oxoglutarate <=> 2-Oxo-3-hydroxy-4-phosphobutanoate + L-Glutamate (R05085, EC 2.6.1.52). Catalysed by phosphoserine aminotransferase: serC (MRA_0891).
- Pyridoxine phosphate => Pyridoxal phosphate. Pyridoxine phosphate + Oxygen <=> Hydrogen peroxide + Pyridoxal phosphate (R00278, EC 1.4.3.5). Catalysed by pyridoxamine 5'-phosphate oxidase: pdxH (MRA_2635).
- (2S)-2-Phospholactate => (2S)-Lactyl-2-diphospho-5'-guanosine. (2S)-2-Phospholactate + GTP <=> (2S)-Lactyl-2-diphospho-5'-guanosine + Diphosphate (R09397, EC 2.7.7.68). Catalysed by 2-phospho-L-lactate/phosphoenolpyruvate guanylyltransferase: MRA_3012.
- (2S)-Lactyl-2-diphospho-5'-guanosine + 7,8-Didemethyl-8-hydroxy-5-deazariboflavin => Coenzyme F420-0. 7,8-Didemethyl-8-hydroxy-5-deazariboflavin + (2S)-Lactyl-2-diphospho-5'-guanosine <=> Coenzyme F420-0 + GMP (R09398, EC 2.7.8.28). Catalysed by LPPG:FO 2-phospho-L-lactate transferase: fbiA (MRA_3302).
- 3-Aminopropanal => beta-Alanine. 3-Aminopropanal + NAD+ + H2O <=> beta-Alanine + NADH + H+ (R00904, EC 1.2.1.3). Catalysed by aldehyde dehydrogenase (NAD+): MRA_0154, MRA_0231, aldA (MRA_0777).
- 8-Amino-7-(carboxyamino)nonanoate => Dethiobiotin. 8-Amino-7-(carboxyamino)nonanoate + ATP <=> Dethiobiotin + ADP + Orthophosphate (R12934, EC 6.3.3.3). Catalysed by dethiobiotin synthetase: bioD.
- L-Glutamate => gamma-L-Glutamyl-L-cysteine. ATP + L-Glutamate + L-Cysteine <=> ADP + Orthophosphate + gamma-L-Glutamyl-L-cysteine (R00894, EC 6.3.2.2). Catalysed by glutamate---cysteine ligase: gshA (MRA_3740).
- D-Ribose 5-phosphate + D-Glyceraldehyde 3-phosphate + L-Glutamine => Pyridoxal phosphate. D-Ribose 5-phosphate + D-Glyceraldehyde 3-phosphate + L-Glutamine <=> Pyridoxal phosphate + L-Glutamate + 3 H2O + Orthophosphate (R10089, EC 4.3.3.6). Catalysed by pyridoxal 5'-phosphate synthase pdxS subunit: MRA_2634; pyridoxal 5'-phosphate synthase pdxT subunit: MRA_2632.
- Chorismate => 4-Amino-4-deoxychorismate. Chorismate + L-Glutamine <=> 4-Amino-4-deoxychorismate + L-Glutamate (R01716, EC 2.6.1.85). Catalysed by para-aminobenzoate synthetase component II: trpG (MRA_0015); para-aminobenzoate synthetase component I: pabB (MRA_1014).
- 4-Amino-4-deoxychorismate => 4-Aminobenzoate. 4-Amino-4-deoxychorismate <=> 4-Aminobenzoate + Pyruvate (R05553, EC 4.1.3.38). Catalysed by 4-amino-4-deoxychorismate lyase: MRA_0822.
- Heme => Heme O. Heme + H2O + trans,trans-Farnesyl diphosphate <=> Heme O + Diphosphate (R07411, EC 2.5.1.141). Catalysed by heme o synthase: ctaB (MRA_1460).
- Heme O => Heme A. Heme O + H2O + 2 Acceptor <=> Heme A + 2 Reduced acceptor (R07412, EC 1.17.99.9). Catalysed by heme a synthase: MRA_1465.
- GTP => 7,8-Dihydroneopterin 3'-triphosphate. GTP + H2O <=> 7,8-Dihydroneopterin 3'-triphosphate + Formate (R00424, EC 3.5.4.16). Catalysed by GTP cyclohydrolase IA: folE (MRA_3648).
- 4-Methyl-5-(2-phosphooxyethyl)thiazole + 4-Amino-5-hydroxymethyl-2-methylpyrimidine diphosphate => Thiamin monophosphate. 4-Amino-5-hydroxymethyl-2-methylpyrimidine diphosphate + 4-Methyl-5-(2-phosphooxyethyl)thiazole <=> Diphosphate + Thiamin monophosphate (R03223, EC 2.5.1.3). Catalysed by thiamine-phosphate pyrophosphorylase: thiE.
- NAD+ => NADP+. ATP + NAD+ <=> ADP + NADP+ (R00104, EC 2.7.1.23). Catalysed by NAD+ kinase: ppnK (MRA_1704).
- Dihydrofolate <=> Folate. Dihydrofolate + NAD+ <=> Folate + NADH + H+ (R02235, EC 1.5.1.3). Catalysed by dihydrofolate reductase: dfrA.
- Folate => Tetrahydrofolate. Tetrahydrofolate + 2 NAD+ <=> Folate + 2 NADH + 2 H+ (R00937, EC 1.5.1.3). Catalysed by dihydrofolate reductase: dfrA.
- Tetrahydrofolate <=> THF-L-glutamate. ATP + Tetrahydrofolate + L-Glutamate <=> ADP + Orthophosphate + THF-L-glutamate (R00942, EC 6.3.2.17). Catalysed by dihydrofolate synthase / folylpolyglutamate synthase: folC.
- Folate => Tetrahydrofolate. Tetrahydrofolate + 2 NADP+ <=> Folate + 2 NADPH + 2 H+ (R00940, EC 1.5.1.3). Catalysed by dihydrofolate reductase: dfrA.
- Dihydrofolate <=> Folate. Dihydrofolate + NADP+ <=> Folate + NADPH + H+ (R02236, EC 1.5.1.3). Catalysed by dihydrofolate reductase: dfrA.
- 4-Amino-5-hydroxymethyl-2-methylpyrimidine => 4-Amino-2-methyl-5-(phosphooxymethyl)pyrimidine. ATP + 4-Amino-5-hydroxymethyl-2-methylpyrimidine <=> ADP + 4-Amino-2-methyl-5-(phosphooxymethyl)pyrimidine (R03471, EC 2.7.1.49). Catalysed by hydroxymethylpyrimidine/phosphomethylpyrimidine kinase: thiD.
- Enzyme N6-(dihydrolipoyl)lysine <=> Enzyme N6-(lipoyl)lysine. Enzyme N6-(dihydrolipoyl)lysine + NAD+ <=> Enzyme N6-(lipoyl)lysine + NADH + H+ (R07618, EC 1.8.1.4). Catalysed by dihydrolipoyl dehydrogenase: lpd (MRA_0468).
- L-Methionine => S-Adenosyl-L-methionine. Orthophosphate + Diphosphate + S-Adenosyl-L-methionine <=> ATP + L-Methionine + H2O (R00177, EC 2.5.1.6). Catalysed by S-adenosylmethionine synthetase: metK (MRA_1401).
- Nicotinamide => Nicotinate. Nicotinamide + H2O <=> Nicotinate + Ammonia (R01268, EC 3.5.1.19). Catalysed by nicotinamidase/pyrazinamidase: pncA (MRA_2058).
- Nicotinate => Nicotinate D-ribonucleotide. Nicotinate D-ribonucleotide + Diphosphate + ADP + Orthophosphate <=> Nicotinate + 5-Phospho-alpha-D-ribose 1-diphosphate + ATP + H2O + H+ (R01724, EC 6.3.4.21). Catalysed by nicotinate phosphoribosyltransferase: MRA_0580, MRA_1338.
- Cob(I)alamin => Cobamide coenzyme. ATP + Cob(I)alamin <=> Triphosphate + Cobamide coenzyme (R01492, EC 2.5.1.17). Catalysed by cob(I)alamin adenosyltransferase: MRA_1322; cob(I)alamin adenosyltransferase: cobO.
- L-Cysteine => [Enzyme]-S-sulfanylcysteine. [Enzyme]-cysteine + L-Cysteine <=> [Enzyme]-S-sulfanylcysteine + L-Alanine (R07460, EC 2.8.1.7). Catalysed by cysteine desulfurase: iscS (MRA_3056).
- Reduced FMN => Dimethylbenzimidazole. Reduced FMN + Oxygen <=> Dimethylbenzimidazole + D-Erythrose 4-phosphate + H2O (R09083, EC 1.13.11.79). Catalysed by 5,6-dimethylbenzimidazole synthase: MRA_0315.
- 7,8-Dihydrobiopterin => Tetrahydrobiopterin. Tetrahydrobiopterin + NADP+ <=> 7,8-Dihydrobiopterin + NADPH + H+ (R11765, EC 1.5.1.3). Catalysed by dihydrofolate reductase: dfrA.
- THF-polyglutamate <=> THF-polyglutamate. ATP + THF-polyglutamate(n) + L-Glutamate <=> ADP + Orthophosphate + THF-polyglutamate(n+1) (R04241, EC 6.3.2.17). Catalysed by dihydrofolate synthase / folylpolyglutamate synthase: folC.

[Modules complete in this genome]
- Adenine ribonucleotide biosynthesis, IMP => ADP,ATP (M00049)
- Pyrimidine ribonucleotide biosynthesis, UMP => UDP/UTP,CDP/CTP (M00052)
- NAD biosynthesis, aspartate => quinolinate => NAD (M00115)
- Pantothenate biosynthesis, valine/L-aspartate => pantothenate (M00119)
- Coenzyme A biosynthesis, pantothenate => CoA (M00120)
- Cobalamin biosynthesis, cobyrinate a,c-diamide => cobalamin (M00122)
- Biotin biosynthesis, pimeloyl-ACP/CoA => biotin (M00123)
- Siroheme biosynthesis, glutamyl-tRNA => siroheme (M00846)
- Lipoic acid biosynthesis, plants and bacteria, octanoyl-ACP => dihydrolipoyl-E2/H (M00881)
- Heme biosynthesis, bacteria, glutamyl-tRNA => coproporphyrin III => heme (M00926)
- Pyridoxal phosphate biosynthesis, R5P + glyceraldehyde-3P + glutamine => pyridoxal-P (M00916)
